Glycerophospholipid metabolism in Blautia nov ERR2230067 (part 1 of 2)
Subsystem of AGORA2 Blautia nov ERR2230067, a genome-scale metabolic model of Blautia nov ERR2230067, version 2.01. It holds 165 reactions and 25 genes.

reaction | equation | compartment | EC | gene rule | PMID
AIHPDCOATA: 14-methyl-hexa-decanoyl-ACP[acyl-carrier-protein] transferase | 14-methyl-hexa-decanoyl-ACP + CoA <-> acyl carrier protein + fa12coa,Anteiso-C17:0 CoA Anteisoheptadecanoyl-CoA | cytosol | 2.3.1.180 | ERR2230067.contigs.RAST.CDS.2212 | -
2MBCOATA: 2-methylbutanoyl-CoA[acyl-carrier-protein] transferase | 2-methylbutanoyl-CoA(4-) + acyl carrier protein <-> 2-methylbutanoyl-ACP,2-methylbutyryl-ACP + CoA | cytosol | 2.3.1.180 | ERR2230067.contigs.RAST.CDS.2212 | -
AIPDCOATA: 12-methyl-tetra-decanoyl-ACP[acyl-carrier-protein] transferase | 12-methyl-tetra-decanoyl-ACP + CoA <-> acyl carrier protein + fa4coa,Anteiso-C15:0 CoA Anteisopentadecanoyl-CoA | cytosol | 2.3.1.180 | ERR2230067.contigs.RAST.CDS.2212 | -
IBCOATA: 2-methylpropionyl-CoA[acyl-carrier-protein] transferase | acyl carrier protein + isobutyryl-CoA(4-) <-> 2-methylpropionyl-ACP,isobutyryl-ACP + CoA | cytosol | 2.3.1.180 | ERR2230067.contigs.RAST.CDS.2212 | -
IHDCOATA: 14-methyl-pentadecanoyl-ACP[acyl-carrier-protein] transferase | 14-methyl-pentadecanoyl-ACP + CoA <-> acyl carrier protein + fa6coa,Iso-C16:0 CoA Isohexadecanoyl-CoA | cytosol | 2.3.1.180 | ERR2230067.contigs.RAST.CDS.2212 | -
IHPDCOATA: 15-methyl-hexa-decanoyl-ACP[acyl-carrier-protein] transferase | 15-methyl-hexa-decanoyl-ACP + CoA <-> acyl carrier protein + fa11coa, Iso-C17:0 CoA Isoheptadecanoyl-CoA | cytosol | 2.3.1.180 | ERR2230067.contigs.RAST.CDS.2212 | -
IPDCOATA: 13-methyl-tetra-decanoyl-ACP[acyl-carrier-protein] transferase | 13-methyl-tetra-decanoyl-ACP + CoA <-> acyl carrier protein + fa3coa,Iso-C15:0 CoA Isopentadecanoyl-CoA | cytosol | 2.3.1.180 | ERR2230067.contigs.RAST.CDS.2212 | -
ITDCOATA: 12-methyl-tridecanoyl-ACP[acyl-carrier-protein] transferase | 12-methyl-tridecanoyl-ACP + CoA <-> acyl carrier protein + fa1coa,Iso-C14:0 CoA Isotetradecanoyl-CoA | cytosol | 2.3.1.180 | ERR2230067.contigs.RAST.CDS.2212 | -
IVCOATA: 3-methylbutanoyl-CoA[acyl-carrier-protein] transferase | acyl carrier protein + Isovaleryl-CoA <-> 3-methylbutanoyl-ACP,isovaleryl-ACP + CoA | cytosol | 2.3.1.180 | ERR2230067.contigs.RAST.CDS.2212 | -
PMTCOATA: hexadecanoyl-ACP[acyl-carrier-protein] transferase | CoA + Palmitoyl-ACP (n-C16:0ACP) <-> acyl carrier protein + Palmitoyl-CoA (n-C16:0CoA) | cytosol | 2.3.1.180 | ERR2230067.contigs.RAST.CDS.2212 | -
STCOATA: stearyl-ACP[acyl-carrier-protein] transferase | CoA + Octadecanoyl-ACP (n-C18:0ACP) <-> acyl carrier protein + Stearoyl-CoA (n-C18:0CoA) | cytosol | 2.3.1.180 | ERR2230067.contigs.RAST.CDS.2212 | -
TDCOATA: tetradecanoyl-ACP[acyl-carrier-protein] transferase | CoA + Myristoyl-ACP (n-C14:0ACP) <-> acyl carrier protein + Tetradecanoyl-CoA (n-C14:0CoA) | cytosol | 2.3.1.180 | ERR2230067.contigs.RAST.CDS.2212 | -
ACOAAGPAT140: myristoyl-1-acylglycerol-3-phosphate O-acyltransferase | 1-tetradecanoyl-sn-glycerol 3-phosphate + Tetradecanoyl-CoA (n-C14:0CoA) -> CoA + 1,2-ditetradecanoyl-sn-glycerol 3-phosphate | cytosol | 2.3.1.51 | ERR2230067.contigs.RAST.CDS.762 or ERR2230067.contigs.RAST.CDS.335 | -
DASYN140: CDP-diacylglycerol synthetase (n-C14:0) | CTP + H+ + 1,2-ditetradecanoyl-sn-glycerol 3-phosphate -> CDP-1,2-ditetradecanoylglycerol + Diphosphate | cytosol | 2.7.7.41 | ERR2230067.contigs.RAST.CDS.820 | -
PGSA140: Phosphatidylglycerol synthase (n-C14:0) | CDP-1,2-ditetradecanoylglycerol + Glycerol 3-phosphate -> CMP + H+ + Phosphatidylglycerophosphate (ditetradecanoyl, n-C14:0) | cytosol | 2.7.8.5 | ERR2230067.contigs.RAST.CDS.1004 or ERR2230067.contigs.RAST.CDS.38 or ERR2230067.contigs.RAST.CDS.1220 or ERR2230067.contigs.RAST.CDS.2165 | -
PGPP140: phosphatidylglycerol phosphate phosphatase (n-C14:0) | H2O + Phosphatidylglycerophosphate (ditetradecanoyl, n-C14:0) -> Phosphatidylglycerol (ditetradecanoyl, n-C14:0) + phosphate | cytosol | 3.1.3.27 | ERR2230067.contigs.RAST.CDS.2172 | -
CLPNS140: myristoyl-cardiolipin synthase | 2 Phosphatidylglycerol (ditetradecanoyl, n-C14:0) <-> cardiolipin (tetratetradecanoyl, n-C14:0) + Glycerol | cytosol | 2.7.8.- | ERR2230067.contigs.RAST.CDS.991 or ERR2230067.contigs.RAST.CDS.84 or ERR2230067.contigs.RAST.CDS.2158 or ERR2230067.contigs.RAST.CDS.3029 | -
CLPNS160: palmitoyl-cardiolipin synthase | 2 Phosphatidylglycerol (dihexadecanoyl, n-C16:0) <-> cardiolipin (tetrahexadecanoyl, n-C16:0) + Glycerol | cytosol | 2.7.8.- | ERR2230067.contigs.RAST.CDS.3029 or ERR2230067.contigs.RAST.CDS.2158 or ERR2230067.contigs.RAST.CDS.84 or ERR2230067.contigs.RAST.CDS.991 | -
CLPNS180: stearoyl-cardiolipin synthase | 2 Phosphatidylglycerol (dioctadecanoyl, n-C18:0) <-> cardiolipin (tetraoctadecanoyl, n-C18:0) + Glycerol | cytosol | 2.7.8.- | ERR2230067.contigs.RAST.CDS.2158 or ERR2230067.contigs.RAST.CDS.84 or ERR2230067.contigs.RAST.CDS.3029 or ERR2230067.contigs.RAST.CDS.991 | -
CLPNSAI15: anteisopentadecanoyl-cardiolipin synthase | 2 Phosphatidylglycerol (12-methyl-tetradecanoyl, anteiso-C15) <-> cardiolipin (12-methyl-tetradecanoyl, anteiso-C15) + Glycerol | cytosol | 2.7.8.- | ERR2230067.contigs.RAST.CDS.991 or ERR2230067.contigs.RAST.CDS.3029 or ERR2230067.contigs.RAST.CDS.2158 or ERR2230067.contigs.RAST.CDS.84 | -
CLPNSAI17: anteisoheptadecanoyl-cardiolipin synthase | 2 Phosphatidylglycerol (14-methyl-hexadecanoyl, anteiso-C17) <-> cardiolipin (14-methyl-hexadecanoyl, anteiso-C17) + Glycerol | cytosol | 2.7.8.- | ERR2230067.contigs.RAST.CDS.991 or ERR2230067.contigs.RAST.CDS.2158 or ERR2230067.contigs.RAST.CDS.84 or ERR2230067.contigs.RAST.CDS.3029 | -
CLPNSI14: isotetradecanoyl-cardiolipin synthase | 2 Phosphatidylglycerol (12-methyltridecanoyl, iso-C14) <-> cardiolipin (12-methyl-tridecanoyl, iso-C14) + Glycerol | cytosol | 2.7.8.- | ERR2230067.contigs.RAST.CDS.84 or ERR2230067.contigs.RAST.CDS.2158 or ERR2230067.contigs.RAST.CDS.3029 or ERR2230067.contigs.RAST.CDS.991 | -
CLPNSI15: isopentadecanoyl-cardiolipin synthase | 2 Phosphatidylglycerol (13-methyltetradecanoyl, iso-C15) <-> cardiolipin (13-methyl-tetradecanoyl, iso-C15) + Glycerol | cytosol | 2.7.8.- | ERR2230067.contigs.RAST.CDS.2158 or ERR2230067.contigs.RAST.CDS.84 or ERR2230067.contigs.RAST.CDS.3029 or ERR2230067.contigs.RAST.CDS.991 | -
CLPNSI16: isohexadecanoyl-cardiolipin synthase | 2 Phosphatidylglycerol (14-methylpentadecanoyl, iso-C16) <-> cardiolipin (14-methyl-pentadecanoyl, iso-C16) + Glycerol | cytosol | 2.7.8.- | ERR2230067.contigs.RAST.CDS.991 or ERR2230067.contigs.RAST.CDS.3029 or ERR2230067.contigs.RAST.CDS.2158 or ERR2230067.contigs.RAST.CDS.84 | -
CLPNSI17: isoheptadecanoyl-cardiolipin synthase | 2 Phosphatidylglycerol (15-methyl-hexadecanoyl, iso-C17) <-> cardiolipin (15-methyl-hexadecanoyl, iso-C17) + Glycerol | cytosol | 2.7.8.- | ERR2230067.contigs.RAST.CDS.991 or ERR2230067.contigs.RAST.CDS.3029 or ERR2230067.contigs.RAST.CDS.84 or ERR2230067.contigs.RAST.CDS.2158 | -
GLYCDx: Glycerol dehydrogenase | Glycerol + NAD+ -> glycerone + H+ + NADH | cytosol | 1.1.1.6 | ERR2230067.contigs.RAST.CDS.1865 | -
GLYK: Glycerol Kinase | ATP + Glycerol -> ADP + Glycerol 3-phosphate + H+ | cytosol | 2.7.1.30 | ERR2230067.contigs.RAST.CDS.3091 | -
G3PAT120: glycerol-3-phosphate acyltransferase (C12:0) | Dodecanoyl-ACP (n-C12:0ACP) + Glycerol 3-phosphate -> 1-acyl-sn-glycerol 3-phosphate(2-) + acyl carrier protein | cytosol | 2.3.1.15 | ERR2230067.contigs.RAST.CDS.883 and ERR2230067.contigs.RAST.CDS.2401 | -
AGPAT120: 1-tetradecanoyl-sn-glycerol 3-phosphate O-acyltransferase (n-C12:0) | 1-acyl-sn-glycerol 3-phosphate(2-) + Dodecanoyl-ACP (n-C12:0ACP) -> acyl carrier protein + 1,2-didodecanoyl-sn-glycerol 3-phosphate | cytosol | 2.3.1.51 | ERR2230067.contigs.RAST.CDS.335 or ERR2230067.contigs.RAST.CDS.762 | -
DASYN120: CDP-diacylglycerol synthetase (n-C12:0) | CTP + H+ + 1,2-didodecanoyl-sn-glycerol 3-phosphate -> CDP-1,2-didodecanoylglycerol + Diphosphate | cytosol | 2.7.7.41 | ERR2230067.contigs.RAST.CDS.820 | -
PGSA120: Phosphatidylglycerol synthase (n-C12:0) | CDP-1,2-didodecanoylglycerol + Glycerol 3-phosphate -> CMP + H+ + Phosphatidylglycerophosphate (didodecanoyl, n-C12:0) | cytosol | 2.7.8.5 | ERR2230067.contigs.RAST.CDS.1220 or ERR2230067.contigs.RAST.CDS.38 or ERR2230067.contigs.RAST.CDS.1004 or ERR2230067.contigs.RAST.CDS.2165 | -
PGPP120: phosphatidylglycerol phosphate phosphatase (n-C14:0) | H2O + Phosphatidylglycerophosphate (didodecanoyl, n-C12:0) -> Phosphatidylglycerol (didodecanoyl, n-C12:0) + phosphate | cytosol | 3.1.3.27 | ERR2230067.contigs.RAST.CDS.2172 | -
PSSA120: Phosphatidylserine syntase (n-C12:0) | CDP-1,2-didodecanoylglycerol + L-serine -> CMP + H+ + phosphatidylserine (didodecanoyl, n-C12:0) | cytosol | 2.7.8.8 | ERR2230067.contigs.RAST.CDS.2870 | -
PSD120: Phosphatidylserine decarboxylase (n-C12:0) | H+ + phosphatidylserine (didodecanoyl, n-C12:0) -> CO2 + phosphatidylethanolamine (didodecanoyl, n-C12:0) | cytosol | 4.1.1.65 | ERR2230067.contigs.RAST.CDS.2869 | -
LPLIPAL1A120: Lysophospholipase L1 (2-acylglycerophosphotidate, n-C12:0) | 1-acyl-sn-glycerol 3-phosphate(2-) + H2O -> laurate + Glycerol 3-phosphate + H+ | cytosol | 3.1.1.5 | ERR2230067.contigs.RAST.CDS.712 or ERR2230067.contigs.RAST.CDS.1364 | -
G3PAT140: glycerol-3-phosphate acyltransferase (C14:0) | Glycerol 3-phosphate + Myristoyl-ACP (n-C14:0ACP) -> 1-tetradecanoyl-sn-glycerol 3-phosphate + acyl carrier protein | cytosol | 2.3.1.15 | ERR2230067.contigs.RAST.CDS.2401 and ERR2230067.contigs.RAST.CDS.883 | -
AGPAT140: 1-tetradecanoyl-sn-glycerol 3-phosphate O-acyltransferase (n-C14:0) | 1-tetradecanoyl-sn-glycerol 3-phosphate + Myristoyl-ACP (n-C14:0ACP) -> acyl carrier protein + 1,2-ditetradecanoyl-sn-glycerol 3-phosphate | cytosol | 2.3.1.51 | ERR2230067.contigs.RAST.CDS.762 or ERR2230067.contigs.RAST.CDS.335 | -
LPLIPAL1A140: Lysophospholipase L1 (2-acylglycerophosphotidate, n-C14:0) | 1-tetradecanoyl-sn-glycerol 3-phosphate + H2O -> Glycerol 3-phosphate + H+ + tetradecanoate (n-C14:0) | cytosol | 3.1.1.5 | ERR2230067.contigs.RAST.CDS.712 or ERR2230067.contigs.RAST.CDS.1364 | -
G3PAT141: glycerol-3-phosphate acyltransferase (C14:1) | Glycerol 3-phosphate + cis-tetradec-7-enoyl-[acyl-carrier protein] (n-C14:1) -> 1-tetradec-7-enoyl-sn-glycerol 3-phosphate + acyl carrier protein | cytosol | 2.3.1.15 | ERR2230067.contigs.RAST.CDS.883 and ERR2230067.contigs.RAST.CDS.2401 | -
AGPAT141: 1-tetradec-7-enoyl-sn-glycerol 3-phosphate O-acyltransferase (n-C14:1) | 1-tetradec-7-enoyl-sn-glycerol 3-phosphate + cis-tetradec-7-enoyl-[acyl-carrier protein] (n-C14:1) -> acyl carrier protein + 1,2-ditetradec-7-enoyl-sn-glycerol 3-phosphate | cytosol | 2.3.1.51 | ERR2230067.contigs.RAST.CDS.335 or ERR2230067.contigs.RAST.CDS.762 | -
DASYN141: CDP-diacylglycerol synthetase (n-C14:1) | CTP + H+ + 1,2-ditetradec-7-enoyl-sn-glycerol 3-phosphate -> CDP-1,2-ditetradec-7-enoylglycerol + Diphosphate | cytosol | 2.7.7.41 | ERR2230067.contigs.RAST.CDS.820 | -
PGSA141: Phosphatidylglycerol synthase (n-C14:1) | CDP-1,2-ditetradec-7-enoylglycerol + Glycerol 3-phosphate -> CMP + H+ + Phosphatidylglycerophosphate (ditetradec-7-enoyl, n-C14:1) | cytosol | 2.7.8.5 | ERR2230067.contigs.RAST.CDS.2165 or ERR2230067.contigs.RAST.CDS.1220 or ERR2230067.contigs.RAST.CDS.38 or ERR2230067.contigs.RAST.CDS.1004 | -
PGPP141: phosphatidylglycerol phosphate phosphatase (n-C14:1) | H2O + Phosphatidylglycerophosphate (ditetradec-7-enoyl, n-C14:1) -> Phosphatidylglycerol (ditetradec-7-enoyl, n-C14:1) + phosphate | cytosol | 3.1.3.27 | ERR2230067.contigs.RAST.CDS.2172 | -
PSSA141: Phosphatidylserine syntase (n-C14:1) | CDP-1,2-ditetradec-7-enoylglycerol + L-serine -> CMP + H+ + phosphatidylserine (ditetradec-7-enoyl, n-C14:1) | cytosol | 2.7.8.8 | ERR2230067.contigs.RAST.CDS.2870 | -
PSD141: Phosphatidylserine decarboxylase (n-C14:1) | H+ + phosphatidylserine (ditetradec-7-enoyl, n-C14:1) -> CO2 + phosphatidylethanolamine (ditetradec-7-enoyl, n-C14:1) | cytosol | 4.1.1.65 | ERR2230067.contigs.RAST.CDS.2869 | -
LPLIPAL1A141: Lysophospholipase L1 (2-acylglycerophosphotidate, n-C14:1) | 1-tetradec-7-enoyl-sn-glycerol 3-phosphate + H2O -> Glycerol 3-phosphate + H+ + tetradecenoate (n-C14:1) | cytosol | 3.1.1.5 | ERR2230067.contigs.RAST.CDS.712 or ERR2230067.contigs.RAST.CDS.1364 | -
G3PAT160: glycerol-3-phosphate acyltransferase (C16:0) | Glycerol 3-phosphate + Palmitoyl-ACP (n-C16:0ACP) -> 1-hexadecanoyl-sn-glycerol 3-phosphate + acyl carrier protein | cytosol | 2.3.1.15 | ERR2230067.contigs.RAST.CDS.2401 and ERR2230067.contigs.RAST.CDS.883 | -
ACOAAGPAT160: palmitoyl-1-acylglycerol-3-phosphate O-acyltransferase | 1-hexadecanoyl-sn-glycerol 3-phosphate + Palmitoyl-CoA (n-C16:0CoA) -> CoA + 1,2-dihexadecanoyl-sn-glycerol 3-phosphate | cytosol | 2.3.1.51 | ERR2230067.contigs.RAST.CDS.762 or ERR2230067.contigs.RAST.CDS.335 | -
DASYN160: CDP-diacylglycerol synthetase (n-C16:0) | CTP + H+ + 1,2-dihexadecanoyl-sn-glycerol 3-phosphate -> CDP-1,2-dihexadecanoylglycerol + Diphosphate | cytosol | 2.7.7.41 | ERR2230067.contigs.RAST.CDS.820 | -
PGSA160: Phosphatidylglycerol synthase (n-C16:0) | CDP-1,2-dihexadecanoylglycerol + Glycerol 3-phosphate -> CMP + H+ + Phosphatidylglycerophosphate (dihexadecanoyl, n-C16:0) | cytosol | 2.7.8.5 | ERR2230067.contigs.RAST.CDS.1220 or ERR2230067.contigs.RAST.CDS.38 or ERR2230067.contigs.RAST.CDS.1004 or ERR2230067.contigs.RAST.CDS.2165 | -
PGPP160: phosphatidylglycerol phosphate phosphatase (n-C16:0) | H2O + Phosphatidylglycerophosphate (dihexadecanoyl, n-C16:0) -> Phosphatidylglycerol (dihexadecanoyl, n-C16:0) + phosphate | cytosol | 3.1.3.27 | ERR2230067.contigs.RAST.CDS.2172 | -
PSSA160: Phosphatidylserine syntase (n-C16:0) | CDP-1,2-dihexadecanoylglycerol + L-serine -> CMP + H+ + phosphatidylserine (dihexadecanoyl, n-C16:0) | cytosol | 2.7.8.8 | ERR2230067.contigs.RAST.CDS.2870 | -
PSD160: Phosphatidylserine decarboxylase (n-C16:0) | H+ + phosphatidylserine (dihexadecanoyl, n-C16:0) -> CO2 + phosphatidylethanolamine (dihexadecanoyl, n-C16:0) | cytosol | 4.1.1.65 | ERR2230067.contigs.RAST.CDS.2869 | -
AGPAT160: 1-hexadecanoyl-sn-glycerol 3-phosphate O-acyltransferase (n-C16:0) | 1-hexadecanoyl-sn-glycerol 3-phosphate + Palmitoyl-ACP (n-C16:0ACP) -> acyl carrier protein + 1,2-dihexadecanoyl-sn-glycerol 3-phosphate | cytosol | 2.3.1.51 | ERR2230067.contigs.RAST.CDS.335 or ERR2230067.contigs.RAST.CDS.762 | -
LPLIPAL1A160: Lysophospholipase L1 (2-acylglycerophosphotidate, n-C16:0) | 1-hexadecanoyl-sn-glycerol 3-phosphate + H2O -> Glycerol 3-phosphate + H+ + Hexadecanoate (n-C16:0) | cytosol | 3.1.1.5 | ERR2230067.contigs.RAST.CDS.712 or ERR2230067.contigs.RAST.CDS.1364 | -
G3PAT161: glycerol-3-phosphate acyltransferase (C16:1) | Glycerol 3-phosphate + cis-hexadec-9-enoyl-[acyl-carrier protein] (n-C16:1) -> 1-hexadec-9-enoyl-sn-glycerol 3-phosphate + acyl carrier protein | cytosol | 2.3.1.15 | ERR2230067.contigs.RAST.CDS.2401 and ERR2230067.contigs.RAST.CDS.883 | -
AGPAT161: 1-hexadec-7-enoyl-sn-glycerol 3-phosphate O-acyltransferase (n-C16:1) | 1-hexadec-9-enoyl-sn-glycerol 3-phosphate + cis-hexadec-9-enoyl-[acyl-carrier protein] (n-C16:1) -> acyl carrier protein + 1,2-dihexadec-9-enoyl-sn-glycerol 3-phosphate | cytosol | 2.3.1.51 | ERR2230067.contigs.RAST.CDS.335 or ERR2230067.contigs.RAST.CDS.762 | -
DASYN161: CDP-diacylglycerol synthetase (n-C16:1) | CTP + H+ + 1,2-dihexadec-9-enoyl-sn-glycerol 3-phosphate -> CDP-1,2-dihexadec-9-enoylglycerol + Diphosphate | cytosol | 2.7.7.41 | ERR2230067.contigs.RAST.CDS.820 | -
PGSA161: Phosphatidylglycerol synthase (n-C16:1) | CDP-1,2-dihexadec-9-enoylglycerol + Glycerol 3-phosphate -> CMP + H+ + Phosphatidylglycerophosphate (dihexadec-9-enoyl, n-C16:1) | cytosol | 2.7.8.5 | ERR2230067.contigs.RAST.CDS.38 or ERR2230067.contigs.RAST.CDS.1004 or ERR2230067.contigs.RAST.CDS.1220 or ERR2230067.contigs.RAST.CDS.2165 | -
PGPP161: phosphatidylglycerol phosphate phosphatase (n-C16:1) | H2O + Phosphatidylglycerophosphate (dihexadec-9-enoyl, n-C16:1) -> Phosphatidylglycerol (dihexadec-9-enoyl, n-C16:1) + phosphate | cytosol | 3.1.3.27 | ERR2230067.contigs.RAST.CDS.2172 | -
PSSA161: Phosphatidylserine syntase (n-C16:1) | CDP-1,2-dihexadec-9-enoylglycerol + L-serine -> CMP + H+ + phosphatidylserine (dihexadec-9-enoyl, n-C16:1) | cytosol | 2.7.8.8 | ERR2230067.contigs.RAST.CDS.2870 | -
PSD161: Phosphatidylserine decarboxylase (n-C16:1) | H+ + phosphatidylserine (dihexadec-9-enoyl, n-C16:1) -> CO2 + phosphatidylethanolamine (dihexadec-9enoyl, n-C16:1) | cytosol | 4.1.1.65 | ERR2230067.contigs.RAST.CDS.2869 | -
LPLIPAL1A161: Lysophospholipase L1 (2-acylglycerophosphotidate, n-C16:1) | 1-hexadec-9-enoyl-sn-glycerol 3-phosphate + H2O -> Glycerol 3-phosphate + H+ + Hexadecenoate (n-C16:1) | cytosol | 3.1.1.5 | ERR2230067.contigs.RAST.CDS.712 or ERR2230067.contigs.RAST.CDS.1364 | -
G3PAT180: glycerol-3-phosphate acyltransferase (C18:0) | Glycerol 3-phosphate + Octadecanoyl-ACP (n-C18:0ACP) -> 1-octadecanoyl-sn-glycerol 3-phosphate + acyl carrier protein | cytosol | 2.3.1.15 | ERR2230067.contigs.RAST.CDS.2401 and ERR2230067.contigs.RAST.CDS.883 | -
ACOAAGPAT180: stearoyl-1-acylglycerol-3-phosphate O-acyltransferase | 1-octadecanoyl-sn-glycerol 3-phosphate + Stearoyl-CoA (n-C18:0CoA) -> CoA + 1,2-dioctadecanoyl-sn-glycerol 3-phosphate | cytosol | 2.3.1.51 | ERR2230067.contigs.RAST.CDS.335 or ERR2230067.contigs.RAST.CDS.762 | -
DASYN180: CDP-diacylglycerol synthetase (n-C18:0) | CTP + H+ + 1,2-dioctadecanoyl-sn-glycerol 3-phosphate -> CDP-1,2-dioctadecanoylglycerol + Diphosphate | cytosol | 2.7.7.41 | ERR2230067.contigs.RAST.CDS.820 | -
PGSA180: Phosphatidylglycerol synthase (n-C18:0) | CDP-1,2-dioctadecanoylglycerol + Glycerol 3-phosphate -> CMP + H+ + Phosphatidylglycerophosphate (dioctadecanoyl, n-C18:0) | cytosol | 2.7.8.5 | ERR2230067.contigs.RAST.CDS.2165 or ERR2230067.contigs.RAST.CDS.38 or ERR2230067.contigs.RAST.CDS.1004 or ERR2230067.contigs.RAST.CDS.1220 | -
PGPP180: phosphatidylglycerol phosphate phosphatase (n-C18:0) | H2O + Phosphatidylglycerophosphate (dioctadecanoyl, n-C18:0) -> Phosphatidylglycerol (dioctadecanoyl, n-C18:0) + phosphate | cytosol | 3.1.3.27 | ERR2230067.contigs.RAST.CDS.2172 | -
PSSA180: Phosphatidylserine syntase (n-C18:0) | CDP-1,2-dioctadecanoylglycerol + L-serine -> CMP + H+ + phosphatidylserine (dioctadecanoyl, n-C18:0) | cytosol | 2.7.8.8 | ERR2230067.contigs.RAST.CDS.2870 | -
PSD180: Phosphatidylserine decarboxylase (n-C18:0) | H+ + phosphatidylserine (dioctadecanoyl, n-C18:0) -> CO2 + phosphatidylethanolamine (dioctadecanoyl, n-C18:0) | cytosol | 4.1.1.65 | ERR2230067.contigs.RAST.CDS.2869 | -
AGPAT180: 1-octadecanoyl-sn-glycerol 3-phosphate O-acyltransferase (n-C18:0) | 1-octadecanoyl-sn-glycerol 3-phosphate + Octadecanoyl-ACP (n-C18:0ACP) -> acyl carrier protein + 1,2-dioctadecanoyl-sn-glycerol 3-phosphate | cytosol | 2.3.1.51 | ERR2230067.contigs.RAST.CDS.335 or ERR2230067.contigs.RAST.CDS.762 | -
LPLIPAL1A180: Lysophospholipase L1 (2-acylglycerophosphotidate, n-C18:0) | 1-octadecanoyl-sn-glycerol 3-phosphate + H2O -> Glycerol 3-phosphate + H+ + octadecanoate (n-C18:0) | cytosol | 3.1.1.5 | ERR2230067.contigs.RAST.CDS.712 or ERR2230067.contigs.RAST.CDS.1364 | -
G3PAT181: glycerol-3-phosphate acyltransferase (C18:1) | Glycerol 3-phosphate + cis-octadec-11-enoyl-[acyl-carrier protein] (n-C18:1) -> 1-octadec-11-enoyl-sn-glycerol 3-phosphate + acyl carrier protein | cytosol | 2.3.1.15 | ERR2230067.contigs.RAST.CDS.883 and ERR2230067.contigs.RAST.CDS.2401 | -
AGPAT181: 1-octadec-7-enoyl-sn-glycerol 3-phosphate O-acyltransferase (n-C18:1) | 1-octadec-11-enoyl-sn-glycerol 3-phosphate + cis-octadec-11-enoyl-[acyl-carrier protein] (n-C18:1) -> acyl carrier protein + 1,2-dioctadec-11-enoyl-sn-glycerol 3-phosphate | cytosol | 2.3.1.51 | ERR2230067.contigs.RAST.CDS.762 or ERR2230067.contigs.RAST.CDS.335 | -
DASYN181: CDP-diacylglycerol synthetase (n-C18:1) | CTP + H+ + 1,2-dioctadec-11-enoyl-sn-glycerol 3-phosphate -> CDP-1,2-dioctadec-11-enoylglycerol + Diphosphate | cytosol | 2.7.7.41 | ERR2230067.contigs.RAST.CDS.820 | -
PGSA181: Phosphatidylglycerol synthase (n-C18:1) | CDP-1,2-dioctadec-11-enoylglycerol + Glycerol 3-phosphate -> CMP + H+ + Phosphatidylglycerophosphate (dioctadec-11-enoyl, n-C18:1) | cytosol | 2.7.8.5 | ERR2230067.contigs.RAST.CDS.1220 or ERR2230067.contigs.RAST.CDS.1004 or ERR2230067.contigs.RAST.CDS.38 or ERR2230067.contigs.RAST.CDS.2165 | -
PGPP181: phosphatidylglycerol phosphate phosphatase (n-C18:1) | H2O + Phosphatidylglycerophosphate (dioctadec-11-enoyl, n-C18:1) -> Phosphatidylglycerol (dioctadec-11-enoyl, n-C18:1) + phosphate | cytosol | 3.1.3.27 | ERR2230067.contigs.RAST.CDS.2172 | -
PSSA181: Phosphatidylserine syntase (n-C18:1) | CDP-1,2-dioctadec-11-enoylglycerol + L-serine -> CMP + H+ + phosphatidylserine (dioctadec-11-enoyl, n-C18:1) | cytosol | 2.7.8.8 | ERR2230067.contigs.RAST.CDS.2870 | -
PSD181: Phosphatidylserine decarboxylase (n-C18:1) | H+ + phosphatidylserine (dioctadec-11-enoyl, n-C18:1) -> CO2 + phosphatidylethanolamine (dioctadec-11-enoyl, n-C18:1) | cytosol | 4.1.1.65 | ERR2230067.contigs.RAST.CDS.2869 | -
LPLIPAL1A181: Lysophospholipase L1 (2-acylglycerophosphotidate, n-C18:1) | 1-octadec-11-enoyl-sn-glycerol 3-phosphate + H2O -> Glycerol 3-phosphate + H+ + octadecenoate (n-C18:1) | cytosol | 3.1.1.5 | ERR2230067.contigs.RAST.CDS.712 or ERR2230067.contigs.RAST.CDS.1364 | -
G3PATAI15: anteisopentadecanoyl-glycerol-3-phosphate O-acyltransferase | fa4coa,Anteiso-C15:0 CoA Anteisopentadecanoyl-CoA + Glycerol 3-phosphate + H+ -> 1-anteisopentadecanoyl-sn-glycerol 3-phosphate (12-methyl-tetradecanoyl, anteiso-C15) + CoA | cytosol | 2.3.1.15 | ERR2230067.contigs.RAST.CDS.883 and ERR2230067.contigs.RAST.CDS.2401 | -
ACOAAGPATAI15: anteisopentadecanoyl-1-acylglycerol-3-phosphate O-acyltransferase | 1-anteisopentadecanoyl-sn-glycerol 3-phosphate (12-methyl-tetradecanoyl, anteiso-C15) + fa4coa,Anteiso-C15:0 CoA Anteisopentadecanoyl-CoA -> CoA + H+ + 1,2-dianteisopentadecanoyl-sn-glycerol 3-phosphate (12-methyl-tetradecanoyl, anteiso-C15) | cytosol | 2.3.1.51 | ERR2230067.contigs.RAST.CDS.762 or ERR2230067.contigs.RAST.CDS.335 | -
DASYNAI15: anteisopentadecanoyl-phosphatidate cytidylyltransferase | CTP + H+ + 1,2-dianteisopentadecanoyl-sn-glycerol 3-phosphate (12-methyl-tetradecanoyl, anteiso-C15) -> CDP-1,2-dianteisopentadecanoylglycerol (12-methyl-tetradecanoyl, anteiso-C15) + Diphosphate | cytosol | 2.7.7.41 | ERR2230067.contigs.RAST.CDS.820 | -
PGSAAI15: anteisopentadecanoyl-CDPdiacylglycerolsn-glycerol-3-phosphate 3-phosphatidyltransferase | CDP-1,2-dianteisopentadecanoylglycerol (12-methyl-tetradecanoyl, anteiso-C15) + Glycerol 3-phosphate -> CMP + H+ + Phosphatidylglycerophosphate (12-methyl-tetradecanoyl, anteiso-C15) | cytosol | 2.7.8.5 | ERR2230067.contigs.RAST.CDS.2165 or ERR2230067.contigs.RAST.CDS.1004 or ERR2230067.contigs.RAST.CDS.38 or ERR2230067.contigs.RAST.CDS.1220 | -
PGPPAI15: anteisopentadecanoyl-Phosphatidylglycerophosphate phosphohydrolase | H2O + Phosphatidylglycerophosphate (12-methyl-tetradecanoyl, anteiso-C15) -> Phosphatidylglycerol (12-methyl-tetradecanoyl, anteiso-C15) + phosphate | cytosol | 3.1.3.27 | ERR2230067.contigs.RAST.CDS.2172 | -
PSSAAI15: anteisopentadecanoyl-CDPdiacylglycerol-serine O-phosphatidyltransferase | CDP-1,2-dianteisopentadecanoylglycerol (12-methyl-tetradecanoyl, anteiso-C15) + L-serine -> CMP + H+ + Phosphatidylserine (12-methyl-tetradecanoyl, anteiso-C15) | cytosol | 2.7.8.8 | ERR2230067.contigs.RAST.CDS.2870 | -